Propanoate metabolism in Helicobacter pylori Hp P 25d
Subsystem of AGORA2 Helicobacter pylori Hp P 25d, a genome-scale metabolic model of Helicobacter pylori Hp P 25d, version 2.01. It holds 7 reactions and 10 genes.
Reactions are grouped by the subsystem they have in other AGORA2 strains.

1. ATP:branched-chain-fatty-acid 1-phosphotransferase (BFAPT)
   ATP + H+ + Isobutyrate, 2-Methylpropanoate <=> 2-Methylpropanoyl phosphate + ADP  (cytoplasm)
   Genes: WP_000909717.1

2. (S)-Methylmalonyl-CoA hydrolase (MMCOAH)
   H2O + (S)-methylmalonyl-CoA(5-) <=> Methylmalonate + CoA + H+  (cytoplasm)
   Genes: AYS40_RS06210
   MetaNetX MNXR84987

3. 3-Oxopropanoate:NADP+ oxidoreductase (decarboxylating, CoA-acetylating) (MMSAD5)
   CoA + 3-oxopropanoate + NADP+ <=> H+ + Malonyl-CoA + NADPH  (cytoplasm)
   Genes: AYS40_RS03115 or WP_000860904.1
   MetaNetX MNXR8994

4. Malonyl CoA pyruvate carboxytransferase (MALCOAPYRCT)
   Malonyl-CoA + Pyruvate <=> Acetyl-CoA + Oxaloacetate  (cytoplasm)
   Genes: WP_001124657.1 or AYS40_RS07330
   MetaNetX MNXR14578

5. S 2 Methyl 3 oxopropanoyl CoA pyruvate carboxyltransferase (PYRCT)
   (S)-methylmalonyl-CoA(5-) + Pyruvate <=> Oxaloacetate + Propanoyl-CoA  (cytoplasm)
   Genes: WP_001124657.1 or AYS40_RS07330
   MetaNetX MNXR84576

6. Phosphate acetyltransferase (PTA2), EC 2.3.1.8
   phosphate + Propanoyl-CoA => CoA + Propanoyl phosphate  (cytoplasm)
   Genes: WP_001191484.1 or AYS40_RS06290
   MetaNetX MNXR4501

7. Propionate kinase (PPAKr), EC 2.7.2.1
   ADP + Propanoyl phosphate <=> ATP + Propionate  (cytoplasm)
   Genes: WP_000404802.1 or AYS40_RS06285
   MetaNetX MNXR4375

Genes: WP_000909717.1, WP_001124657.1, AYS40_RS07330, AYS40_RS06210, AYS40_RS03115, WP_000860904.1, WP_000404802.1, AYS40_RS06285, WP_001191484.1, AYS40_RS06290